One subsystem of Path2Models BMID000000141733, a genome-scale metabolic model of Chlamydia muridarum (strain MoPn / Nigg): 22 reactions and 8 genes.
The model assigns no subsystems; reactions are grouped by the KEGG pathway of their KEGG reaction, so a group may be only a fragment of its pathway. Arrows are two-way because the pipeline did not curate directions.

1. 5,10-Methylenetetrahydrofolate:glycine hydroxymethyltransferase, EC 2.1.2.1
   (6R)-5,10-methylenetetrahydrofolate + H2O + glycine ⇌ L-serine + (6S)-5,6,7,8-tetrahydrofolate  (intracellular)
   Genes: TC_RS03620 or MetaCyc_GHYU_741_MONOMER
   KEGG R00945

2. 5,6,7,8-tetrahydrofolate:NAD+ oxidoreductase, EC 1.5.1.3
   H(+) + NADH(2-) + dihydrofolate(2-) ⇌ (6S)-5,6,7,8-tetrahydrofolate + NAD(+)  (intracellular)
   Genes: TC_RS04580
   KEGG R00936

3. dihydrofolate:NAD+ oxidoreductase, EC 1.5.1.3
   H(+) + NADH(2-) + folate ⇌ dihydrofolate(2-) + NAD(+)  (intracellular)
   Genes: TC_RS04580
   KEGG R02235

4. 5,6,7,8-tetrahydrofolate:NADP+ oxidoreductase, EC 1.5.1.3
   H(+) + dihydrofolate(2-) + NADPH ⇌ NADP(+) + (6S)-5,6,7,8-tetrahydrofolate  (intracellular)
   Genes: TC_RS04580 or MetaCyc_GHYU_933_MONOMER
   KEGG R00939

5. dihydrofolate:NADP+ oxidoreductase, EC 1.5.1.3
   H(+) + NADPH + folate ⇌ dihydrofolate(2-) + NADP(+)  (intracellular)
   Genes: TC_RS04580
   KEGG R02236

6. 5,10-Methylenetetrahydrofolate:dUMP C-methyltransferase, EC 2.1.1.45
   (6R)-5,10-methylenetetrahydrofolate + dUMP ⇌ dTMP + dihydrofolate(2-)  (intracellular)
   KEGG R02101

7. 5,10-methylenetetrahydrofolate:NADP+ oxidoreductase, EC 1.5.1.5
   (6R)-5,10-methylenetetrahydrofolate + NADP(+) ⇌ (6R)-5,10-methenyltetrahydrofolate + NADPH  (intracellular)
   Genes: folD or MetaCyc_GHYU_365_MONOMER
   KEGG R01220

8. 5,10-Methenyltetrahydrofolate 5-hydrolase (decyclizing), EC 3.5.4.9, 6.3.4.3
   H2O + (6R)-5,10-methenyltetrahydrofolate ⇌ H(+) + 10-formyltetrahydrofolate(2-)  (intracellular)
   Genes: folD or MetaCyc_GHYU_365_MONOMER
   KEGG R01655

9. 10-Formyltetrahydrofolate:L-methionyl-tRNA N-formyltransferase, EC 2.1.2.9
   (6S)-5,6,7,8-tetrahydrofolate + N-formylmethionyl-tRNA(fMet) ⇌ 10-formyltetrahydrofolate(2-) + Met-tRNA(Met)  (intracellular)
   Genes: fmt
   KEGG R03940

10. 10-Formyltetrahydrofolate amidohydrolase, EC 3.5.1.10
   H2O + 10-formyltetrahydrofolate(2-) ⇌ H(+) + formate + (6S)-5,6,7,8-tetrahydrofolate  (intracellular)
   KEGG R00944

11. Formate:tetrahydrofolate ligase (ADP-forming), EC 3.5.4.9, 6.3.4.3
   ATP + formate + (6S)-5,6,7,8-tetrahydrofolate ⇌ 10-formyltetrahydrofolate(2-) + ADP + phosphate  (intracellular)
   KEGG R00943

12. 10-Formyltetrahydrofolate:5'-phosphoribosylglycinamide formyltransferase, EC 2.1.2.2
   H(+) + N(2)-formyl-N(1)-(5-phospho-D-ribosyl)glycinamide(2-) + (6S)-5,6,7,8-tetrahydrofolate ⇌ 10-formyltetrahydrofolate(2-) + N(1)-(5-phospho-D-ribosyl)glycinamide(1-)  (intracellular)
   KEGG R04325

13. 5,6,7,8-tetrahydrofolate:NAD+ oxidoreductase, EC 1.5.1.3
   2 H(+) + 2 NADH(2-) + folate ⇌ (6S)-5,6,7,8-tetrahydrofolate + 2 NAD(+)  (intracellular)
   Genes: TC_RS04580
   KEGG R00937

14. 5,10-methylenetetrahydrofolate:NAD+ oxidoreductase, EC 1.5.1.15, 1.5.1.5
   (6R)-5,10-methylenetetrahydrofolate + NAD(+) ⇌ NADH(2-) + (6R)-5,10-methenyltetrahydrofolate  (intracellular)
   Genes: folD
   KEGG R01218

15. 5-Formyltetrahydrofolate cyclo-ligase (ADP-forming), EC 6.3.3.2
   H(+) + ATP + 5-Formyltetrahydrofolate ⇌ H(+) + (6R)-5,10-methenyltetrahydrofolate + ADP + phosphate  (intracellular)
   Genes: TC_RS00095
   KEGG R02301

16. 5-methyltetrahydrofolate:NAD+ oxidoreductase, EC 1.5.1.20
   H(+) + NADH(2-) + (6R)-5,10-methylenetetrahydrofolate ⇌ 5-methyltetrahydrofolate(2-) + NAD(+)  (intracellular)
   KEGG R07168

17. Trimethylsulfonium:tetrahydrofolate N-methyltransferase, EC 2.1.1.19
   H(+) + 5-methyltetrahydrofolate(2-) + dimethyl sulfide ⇌ trimethylsulfonium + (6S)-5,6,7,8-tetrahydrofolate  (intracellular)
   KEGG R02573

18. 5,6,7,8-tetrahydrofolate:NADP+ oxidoreductase, EC 1.5.1.3
   2 H(+) + 2 NADPH + folate ⇌ 2 NADP(+) + (6S)-5,6,7,8-tetrahydrofolate  (intracellular)
   Genes: TC_RS04580
   KEGG R00940

19. 5,10-Methylenetetrahydrofolate:D-alanine 2-hydroxymethyltransferase, EC 2.1.2.7
   D-alanine zwitterion + (6R)-5,10-methylenetetrahydrofolate + H2O ⇌ 2-methylserine zwitterion + (6S)-5,6,7,8-tetrahydrofolate  (intracellular)
   Genes: TC_RS03620
   KEGG R01225

20. S-aminomethyldihydrolipoylprotein:(6S)-tetrahydrofolate aminomethyltransferase (ammonia-forming), EC 2.1.2.10
   NH4(+) + dihydrolipoylprotein + (6R)-5,10-methylenetetrahydrofolate ⇌ (6S)-5,6,7,8-tetrahydrofolate + S(8)-aminomethyldihydrolipoylprotein  (intracellular)
   Genes: TC_RS03620
   KEGG R04125

21. 5-Methyltetrahydrofolate:L-homocysteine S-methyltransferase, EC 2.1.1.13, 2.1.1.14
   L-methionine zwitterion + (6S)-5,6,7,8-tetrahydrofolate ⇌ homocysteine zwitterion + 5-methyltetrahydrofolate(2-)  (intracellular)
   KEGG R00946

22. 5-methyltetrahydrofolate:ferredoxin oxidoreductase, EC 1.5.7.1
   2 H(+) + 2 reduced ferredoxin + (6R)-5,10-methylenetetrahydrofolate ⇌ 2 oxidized ferredoxin + 5-methyltetrahydrofolate(2-)  (intracellular)
   KEGG R01217

Subsystem: One carbon pool by folate